Transport in Streptomyces leeuwenhoekii
Subsystem of 1437453.6 (emmamglass/ProbioticsAndWomensHealth), a genome-scale metabolic model of Streptomyces leeuwenhoekii. It holds 39 reactions.
The model file names no subsystems; reactions are grouped by the subsystem or pathway that their identifiers have in BiGG, VMH, KEGG or MetaCyc, so a group may be only a fragment of its pathway.

- Thiamin [extracellular] ⇌ Thiamin [cytosol]. Thiamine transport via diffusion (extracellular to periplasm), no gene assigned.
- 2 L-Methionine [extracellular] + 2 H+ [extracellular] ⇌ 2 L-Methionine [cytosol] + 2 H+ [cytosol]. Cotransport of L-methionine and H+, no gene assigned.
- BIOT [extracellular] + H2O [extracellular] + ATP [cytosol] → ADP [cytosol] + Phosphate [cytosol] + H+ [cytosol] + BIOT [cytosol]. Biotin ABC transporter, no gene assigned.
- 2 L-Histidine [extracellular] + 2 H+ [extracellular] ⇌ 2 H+ [cytosol] + 2 L-Histidine [cytosol]. Cotransport of L-histidine and H+, no gene assigned.
- D-mannose-6-phosphate [extracellular] + H+ [extracellular] ⇌ H+ [cytosol] + D-mannose-6-phosphate [cytosol]. MAN6P transport in/out via proton symport, no gene assigned.
- 2 Phosphate [extracellular] + D-mannose-6-phosphate [extracellular] ⇌ 2 Phosphate [cytosol] + D-mannose-6-phosphate [cytosol]. Mannose-6-phosphate transport via phosphate antiport (periplasm), no gene assigned.
- 2 L-Leucine [extracellular] + 2 H+ [extracellular] ⇌ 2 H+ [cytosol] + 2 L-Leucine [cytosol]. Cotransport of L-leucine and H+, no gene assigned.
- 2 L-Phenylalanine [extracellular] + 2 H+ [extracellular] ⇌ 2 L-Phenylalanine [cytosol] + 2 H+ [cytosol]. Cotransport of L-phenylalanine and H+, no gene assigned.
- Adenosine [extracellular] ⇌ Adenosine [cytosol]. adenosine transport via diffusion (extracellular to periplasm), no gene assigned.
- Mn2+ [extracellular] + H2O [extracellular] + ATP [cytosol] ⇌ Mn2+ [cytosol] + ADP [cytosol] + Phosphate [cytosol] + H+ [cytosol]. Abc-Type Manganese Permease Complex (EC 3.6.3.35, 3.A.1.15.-, 7.2.2.c), no gene assigned.
- L-Tyrosine [extracellular] ⇌ L-Tyrosine [cytosol]. L-tyrosine transport via diffusion (extracellular to periplasm), no gene assigned.
- 2 NADPH [cytosol] + O2 [cytosol] + 14 H+ [cytosol] → 2 H2O [extracellular] + 2 NADP [cytosol] + 12 H+ [extracellular]. Light_rxn_1, no gene assigned.
- Sulfate [extracellular] + 2 Na+ [extracellular] ⇌ Sulfate [cytosol] + 2 Na+ [cytosol]. sulfate transport via sodium symport, no gene assigned.
- Nicotinamide [extracellular] ⇌ Nicotinamide [cytosol]. Nicotinamide Transport, no gene assigned.
- Folate [extracellular] ⇌ Folate [cytosol]. Folate Transport (Plasma Membrane), no gene assigned.
- 2 Cl- [extracellular] + H+ [extracellular] ⇌ H+ [cytosol] + 2 Cl- [cytosol]. Chloride/Proton Antiport, no gene assigned.
- Deoxycytidine [extracellular] ⇌ Deoxycytidine [cytosol]. deoxycytidine transport via diffusion (extracellular to periplasm), no gene assigned.
- Riboflavin [extracellular] ⇌ Riboflavin [cytosol]. Riboflavin permease, no gene assigned.
- Mg [extracellular] ⇌ Mg [cytosol]. magnesium transport in/out via permease (no H+) (EC 1.A.35.-.-), no gene assigned.
- Ca2+ [extracellular] ⇌ Ca2+ [cytosol]. calcium (Ca+2) transport via diffusion (extracellular to periplasm), no gene assigned.
- Isocitrate [extracellular] + Citrate [extracellular] ⇌ Citrate [cytosol] + Isocitrate [cytosol]. Tricarboxylate Transport Protein, no gene assigned.
- H2O [extracellular] + ATP [cytosol] + Fe(III)dicitrate [extracellular] ⇌ ADP [cytosol] + Phosphate [cytosol] + 13 H+ [cytosol] + 2 Citrate [cytosol] + fe3 [cytosol]. iron transport from ferric-dicitrate via ABC system (periplasm), no gene assigned.
- Choline [extracellular] + H2O [extracellular] + ATP [cytosol] → ADP [cytosol] + Phosphate [cytosol] + H+ [cytosol] + Choline [cytosol]. Choline Transport Via Abc System, no gene assigned.
- Co2+ [extracellular] + H2O [extracellular] + ATP [cytosol] ⇌ ADP [cytosol] + Phosphate [cytosol] + H+ [cytosol] + Co2+ [cytosol]. Rxnbwi-115367.Ce, no gene assigned.
- L-Tryptophan [extracellular] ⇌ L-Tryptophan [cytosol]. tryptophan uptake, no gene assigned.
- Pyridoxol [extracellular] ⇌ Pyridoxol [cytosol]. Vitamin B6 Transport (Plasma Membrane), no gene assigned.
- H+ [extracellular] + L-Valine [extracellular] ⇌ H+ [cytosol] + L-Valine [cytosol]. Trans-Rxnbwi-115637.Ce.Maizeexp.Val_Val, no gene assigned.
- 2 L-Serine [extracellular] + 2 H+ [extracellular] ⇌ 2 L-Serine [cytosol] + 2 H+ [cytosol]. Cotransport of L-serine and H+, no gene assigned.
- H+ [extracellular] + L-Isoleucine [extracellular] ⇌ H+ [cytosol] + L-Isoleucine [cytosol]. Trans-Rxnbwi-115637.Ce.Maizeexp.Ile_Ile, no gene assigned.
- L-Lysine [extracellular] + H+ [extracellular] ⇌ L-Lysine [cytosol] + H+ [cytosol]. L-Lysine Transport Out Via Proton Antiport Reversible, no gene assigned.
- L-Glutamate [extracellular] + L-Proline [extracellular] ⇌ L-Glutamate [cytosol] + L-Proline [cytosol]. -, no gene assigned.
- 2 L-Alanine [extracellular] + 2 H+ [extracellular] ⇌ 2 L-Alanine [cytosol] + 2 H+ [cytosol]. Cotransport of L-alanine and H+, no gene assigned.
- L-Arginine [extracellular] + L-Glutamine [extracellular] ⇌ L-Arginine [cytosol] + L-Glutamine [cytosol]. sodium independent glutamine/arginine exchange, no gene assigned.
- L-Aspartate [extracellular] + Na+ [extracellular] ⇌ L-Aspartate [cytosol] + Na+ [cytosol]. Aspartate:Na+ symporter, no gene assigned.
- D-Glucose [extracellular] ⇌ D-Glucose [cytosol]. glucose transport via diffusion (extracellular to periplasm), no gene assigned.
- 2 Glycine [extracellular] + 2 H+ [extracellular] ⇌ 2 Glycine [cytosol] + 2 H+ [cytosol]. Cotransport of L-glycine and H+, no gene assigned.
- 2 H+ [extracellular] + 2 L-Cysteine [extracellular] ⇌ 2 H+ [cytosol] + 2 L-Cysteine [cytosol]. Cotransport of L-cysteine and H+, no gene assigned.
- H+ [extracellular] + L-Asparagine [extracellular] ⇌ H+ [cytosol] + L-Asparagine [cytosol]. Trans-Rxnbwi-115637.Ce.Maizeexp.Asn_Asn, no gene assigned.
- L-Threonine [extracellular] + Na+ [extracellular] ⇌ L-Threonine [cytosol] + Na+ [cytosol]. L-threonine  via sodium symport (periplasm), no gene assigned.